One subsystem of blankName (bsc-life/mteapy), a genome-scale metabolic model of Homo sapiens: 76 reactions and 26 genes.

- H2O + palmitoyl-CoA → CoA + H+ + palmitate in the peroxisome. palmitoyl-CoA hydrolase (EC 3.1.2.2, 3.1.2.22), encoded by ACOT7 or ACOT2 or PPT1 or BAAT or ACOT4 or ACOT1 or ACOT6 or PPT2 or EGFL8. PMID 10092594, 6151837. Rhea 16645; KEGG R01274; MetaNetX MNXR99131.
- dodecanoyl-[ACP] + H2O → [ACP] + H+ + lauric acid in the cytosol. dodecanoyl-[acyl-carrier-protein] hydrolase (EC 3.1.2.14, 3.1.2.21), encoded by OLAH or FASN. Rhea 30119; KEGG R04014; MetaNetX MNXR108591.
- [ACP] + acetyl-CoA → acetyl-[ACP] + CoA in the cytosol. acetyl-CoA:[acyl-carrier-protein] S-acetyltransferase (EC 2.3.1.85), encoded by FASN. PMID 11750882, 4452359, 6137188, 7567999, 7834997, 8962082. Rhea 41788; KEGG R01624; MetaNetX MNXR95376.
- [ACP] + malonyl-CoA → CoA + malonyl-[ACP] in the cytosol. Malonyl-CoA:[acyl-carrier-protein] S-malonyltransferase (EC 2.3.1.85, 2.3.1.39), encoded by MCAT or FASN. PMID 11750882, 12882974, 4452359, 6137188, 7567999, 7834997, 8962082. Rhea 41792; KEGG R01626; MetaNetX MNXR101421.
- H+ + hexadecanoyl-[ACP] + malonyl-[ACP] → [ACP] + CO2 + 3-Oxostearoyl-ACP in the cytosol. 3-Oxoacyl-Acp Synthase, Mitochondrial Polyunsaturated Fatty Acid Biosynthesis (EC 2.3.1.85), encoded by OXSM. PMID 11750882, 4452359, 6137188, 7567999, 7834997, 8962082.
- H+ + NADPH + 3-Oxostearoyl-ACP → NADP+ + 3-Hydroxystearoyl-ACP in the cytosol. Fatty Acid Synthase Polyunsaturated Fatty Acid Biosynthesis (EC 2.3.1.85), encoded by FASN. PMID 11750882, 4452359, 6137188, 7567999, 7834997, 8962082.
- 3-Hydroxystearoyl-ACP → H2O + (2E)-Octadecenoyl-ACP in the cytosol. Fatty Acid Synthase Polyunsaturated Fatty Acid Biosynthesis (EC 2.3.1.85), encoded by FASN. PMID 7567999.
- H+ + NADPH + (2E)-Octadecenoyl-ACP → NADP+ + Stearoyl-ACP in the cytosol. Fatty Acid Synthase Polyunsaturated Fatty Acid Biosynthesis (EC 2.3.1.85), encoded by FASN. PMID 7567999.
- H2O + Stearoyl-ACP → [ACP] + H+ + stearate in the cytosol. Oleoyl-Acp Hydrolase (EC 2.3.1.85), encoded by OLAH. PMID 7567999.
- H2O + tetradecanoyl-[ACP] → [ACP] + H+ + myristic acid in the cytosol. tetradecanoyl-[acyl-carrier protein] hydrolase (EC 3.1.2.14, 2.3.1.85), encoded by OLAH or FASN. Rhea 30123; KEGG R08159; MetaNetX MNXR111736.
- H2O + hexadecanoyl-[ACP] → [ACP] + H+ + palmitate in the cytosol. hexadecanoyl-[acyl-carrier protein] hydrolase (EC 3.1.2.14, 2.3.1.85), encoded by OLAH or FASN. PMID 7567999. Rhea 41932; KEGG R01706; MetaNetX MNXR107135, MNXR99097.
- 3 H+ + malonyl-CoA + 2 NADPH + palmitate → CO2 + CoA + H2O + 2 NADP+ + stearate in the cytosol. Fas180 (EC 2.7.1.91), no gene assigned. PMID 22041191. MetaNetX MNXR99402.
- H2O + tridecanoyl-[ACP] → [ACP] + H+ + tridecylic acid in the cytosol. MAR02248 (EC 3.1.2.14, 2.3.1.85), encoded by OLAH or FASN.
- H2O + pentadecanoyl-[ACP] → [ACP] + H+ + pentadecylic acid in the cytosol. MAR02253 (EC 3.1.2.14, 2.3.1.85), encoded by OLAH or FASN.
- H2O + heptadecanoyl-[ACP] → [ACP] + H+ + margaric acid in the cytosol. MAR02258 (EC 3.1.2.14, 2.3.1.85), encoded by OLAH or FASN.
- H+ + linolenoyl-CoA + NADH + O2 → (6Z,9Z,12Z,15Z)-octadecatetraenoyl-CoA + 2 H2O + NAD+ in the cytosol. Fatty Acyl Coenzyme A Desaturase (N-C18:2CoA -> N-C18:3CoA) (EC 1.14.19.1), encoded by FADS2. MetaNetX MNXR97241.
- (6Z,9Z,12Z,15Z)-octadecatetraenoyl-CoA + 5 H+ + malonyl-CoA + 4 NADPH + O2 → (8Z,11Z,14Z,17Z)-eicosatetraenoyl-CoA + CO2 + CoA + 3 H2O + 4 NADP+ in the cytosol. Fatty-Acyl Coenzyme A Elongation (N-C20:4CoA) (EC 2.3.1.86), encoded by ELOVL5 or ELOVL4 or ELOVL6 or ELOVL2. PMID 11138005, 15189125. MetaNetX MNXR99220.
- (8Z,11Z,14Z,17Z)-eicosatetraenoyl-CoA + H+ + NADH + O2 → (5Z,8Z,11Z,14Z,17Z)-eicosapentaenoyl-CoA + 2 H2O + NAD+ in the cytosol. Fatty Acyl Coenzyme A Desaturase (N-C20:4CoA -> N-C20:5CoA) (EC 1.14.19.1), encoded by FADS1. MetaNetX MNXR97251.
- (5Z,8Z,11Z,14Z,17Z)-eicosapentaenoyl-CoA + 5 H+ + malonyl-CoA + 4 NADPH + O2 → (7Z,10Z,13Z,16Z,19Z)-docosapentaenoyl-CoA + CO2 + CoA + 3 H2O + 4 NADP+ in the cytosol. Fatty-Acyl Coenzyme A Elongation (N-C20:5CoA) (EC 2.3.1.86), encoded by ELOVL5 or ELOVL4 or ELOVL6 or ELOVL2. PMID 11138005, 15189125. MetaNetX MNXR99224.
- H+ + linoleoyl-CoA + NADH + O2 → gamma-linolenoyl-CoA + 2 H2O + NAD+ in the cytosol. Fatty Acyl Coenzyme A Desaturase (N-C18:2CoA -> N-C18:3CoA) (EC 1.14.99.25), encoded by FADS2 or FADS1. MetaNetX MNXR97249.
- gamma-linolenoyl-CoA + 5 H+ + malonyl-CoA + 4 NADPH + O2 → CO2 + CoA + dihomo-gamma-linolenoyl-CoA + 3 H2O + 4 NADP+ in the cytosol. Fatty-Acyl Coenzyme A Elongation (N-C18:3CoA) (EC 2.3.1.86), encoded by ELOVL5 or ELOVL4 or ELOVL6 or ELOVL2. PMID 11138005, 15189125. MetaNetX MNXR99218.
- dihomo-gamma-linolenoyl-CoA + H+ + NADH + O2 → arachidonyl-CoA + 2 H2O + NAD+ in the cytosol. Fatty Acyl Coenzyme A Desaturase (N-C20:3CoA -> N-C20:4CoA) (EC 1.14.19.1), encoded by FADS1. MetaNetX MNXR97250.
- arachidonyl-CoA + 5 H+ + malonyl-CoA + 4 NADPH + O2 → (7Z,10Z,13Z,16Z)-docosatetraenoyl-CoA + CO2 + CoA + 3 H2O + 4 NADP+ in the cytosol. Fatty-Acyl Coenzyme A Elongation (N-C20:4CoA) (EC 2.3.1.86), encoded by ELOVL5 or ELOVL4 or ELOVL6 or ELOVL2. PMID 11138005, 15189125. MetaNetX MNXR99222.
- H+ + NADH + O2 + (7Z,10Z,13Z,16Z)-docosatetraenoyl-CoA → (4Z,7Z,10Z,13Z,16Z)-docosapentaenoyl-CoA + 2 H2O + NAD+ in the peroxisome. Fatty Acyl Coenzyme A Desaturase (N-C22:4CoA -> N-C22:5CoA) (EC 1.14.19.1), no gene assigned. MetaNetX MNXR97252.
- H+ + NADH + O2 + (7Z,10Z,13Z,16Z,19Z)-docosapentaenoyl-CoA → (4Z,7Z,10Z,13Z,16Z,19Z)-docosahexaenoyl-CoA + 2 H2O + NAD+ in the peroxisome. Fatty Acyl Coenzyme A Desaturase (N-C22:5CoA -> N-C22:6CoA) (EC 1.14.19.1), no gene assigned. MetaNetX MNXR97253.
- acetyl-CoA + 9 H+ + 3 malonyl-CoA + 6 NADPH → 3 CO2 + 3 CoA + 3 H2O + 6 NADP+ + octanoyl-CoA in the cytosol. Fatty Acyl Coenzyme A Synthase (N-C8:0CoA), Lumped Reaction (EC 2.3.1.86), encoded by FASN. PMID 11756679, 15507492, 2669958. MetaNetX MNXR99415.
- 3 H+ + malonyl-CoA + 2 NADPH + octanoyl-CoA → CO2 + CoA + decanoyl-CoA + H2O + 2 NADP+ in the cytosol. Fatty Acyl Coenzyme A Synthase (N-C10:0CoA) (EC 2.3.1.86), no gene assigned. PMID 11756679, 15507492, 2669958. MetaNetX MNXR99385.
- decanoyl-CoA + 3 H+ + malonyl-CoA + 2 NADPH → CO2 + CoA + H2O + lauroyl-CoA + 2 NADP+ in the cytosol. Fatty-Acyl Coenzyme A Synthase (N-C12:0CoA) (EC 2.3.1.86), no gene assigned. PMID 11756679, 15507492. MetaNetX MNXR99389.
- 3 H+ + lauroyl-CoA + malonyl-CoA + 2 NADPH → CO2 + CoA + H2O + myristoyl-CoA + 2 NADP+ in the cytosol. Fatty-Acyl Coenzyme A Synthase (N-C14:0CoA) (EC 2.3.1.86), no gene assigned. PMID 11756679, 15507492, 2669958. MetaNetX MNXR99393.
- 3 H+ + malonyl-CoA + myristoyl-CoA + 2 NADPH → CO2 + CoA + H2O + 2 NADP+ + palmitoyl-CoA in the cytosol. Fatty-Acyl Coenzyme A Synthase (N-C16:0CoA) (EC 2.3.1.86), no gene assigned. PMID 11756679, 15507492, 2669958. MetaNetX MNXR99399.
- H+ + NADH + O2 + palmitoyl-CoA → 2 H2O + NAD+ + palmitoleoyl-CoA in the cytosol. Palmitoyl Coenzyme A Desaturase (N-C16:0CoA -> N-C16:1CoA) (EC 1.14.19.1), encoded by SCD. PMID 14967823. MetaNetX MNXR97239.
- H+ + malonyl-CoA + palmitoleoyl-CoA → CO2 + CoA + 3-Oxo-Cis-9-Octadecenoyl Coenzyme A in the cytosol. MAR03618 (EC 2.3.1.16), encoded by ELOVL5 or ELOVL4 or ELOVL6 or ELOVL2. PMID 10970790. MetaNetX MNXR103846.
- H+ + NADPH + 3-Oxo-Cis-9-Octadecenoyl Coenzyme A ⇌ NADP+ + 3(S)-Hydroxy-Cis-9-Octadecenoyl Coenzyme A in the cytosol. MAR03620 (EC 2.3.1.16), no gene assigned. PMID 10970790. MetaNetX MNXR103847.
- 3(S)-Hydroxy-Cis-9-Octadecenoyl Coenzyme A ⇌ H2O + Trans,Cis-2,9-Octadecadienoyl Coenzyme A in the cytosol. MAR03623 (EC 4.2.1.17), no gene assigned. PMID 10970790, 11567032, 2114179. MetaNetX MNXR103848.
- H+ + NADPH + Trans,Cis-2,9-Octadecadienoyl Coenzyme A ⇌ NADP+ + oleoyl-CoA in the cytosol. MAR03745 (EC 5.1.99.4), no gene assigned. PMID 10970790. MetaNetX MNXR103849.
- H+ + NADH + O2 + oleoyl-CoA → (6Z,9Z)-octadecadienoyl-CoA + 2 H2O + NAD+ in the cytosol. Fatty Acyl Coenzyme A Desaturase (N-C18:1CoA -> N-C18:2CoA) (EC 1.14.99.25), encoded by FADS2. MetaNetX MNXR97246.
- 3 H+ + malonyl-CoA + 2 NADPH + palmitoyl-CoA → CO2 + CoA + H2O + 2 NADP+ + stearoyl-CoA in the cytosol. Fatty-Acyl Coenzyme A Synthase (N-C18:0CoA) (EC 2.3.1.86), no gene assigned. PMID 11756679, 15507492, 2669958. MetaNetX MNXR99405.
- H+ + NADH + O2 + stearoyl-CoA → 2 H2O + NAD+ + oleoyl-CoA in the cytosol. Stearoyl Coenzyme A Desaturase (N-C18:0CoA -> N-C18:1CoA) (EC 1.14.19.1), encoded by SCD. PMID 14967823. MetaNetX MNXR97243.
- H+ + NADH + O2 + stearoyl-CoA → 2 H2O + NAD+ + 11-Octadecenoyl Coenzyme A in the cytosol. Stearoyl Coenzyme A Desaturase (N-C18:0CoA -> N-C18:1CoA) (EC 1.14.19.1), encoded by SCD. PMID 14967823. MetaNetX MNXR97244.
- H+ + NADH + O2 + 11-Octadecenoyl Coenzyme A → (6Z,9Z)-octadecadienoyl-CoA + 2 H2O + NAD+ in the cytosol. Fatty Acyl Coenzyme A Desaturase (N-C18:1CoA -> N-C18:2CoA) (EC 1.14.19.1), encoded by FADS2. MetaNetX MNXR97247.
- H+ + NADH + O2 + stearoyl-CoA → (2E)-octadecenoyl-CoA + 2 H2O + NAD+ in the cytosol. Stearoyl Coenzyme A Desaturase (N-C18:0CoA -> N-C18:1CoA) (EC 1.14.19.1), encoded by SCD. PMID 14967823. MetaNetX MNXR97245.
- (2E)-octadecenoyl-CoA + H+ + NADH + O2 → (6Z,9Z)-octadecadienoyl-CoA + 2 H2O + NAD+ in the cytosol. Fatty Acyl Coenzyme A Desaturase (N-C18:1CoA -> N-C18:2CoA) (EC 1.14.99.25), encoded by FADS2. MetaNetX MNXR97248.
- H+ + myristoyl-CoA + NADH + O2 → 2 H2O + NAD+ + Tetradecenoyl Coenzyme A (N-C14:1) in the cytosol. Desaturation of Myristic Acid to 9-Tetradecenoic Acid (EC 1.14.19.1), encoded by FADS2.
- acetyl-CoA + 20 H+ + 7 malonyl-CoA + 14 NADPH → 7 CO2 + 8 CoA + 6 H2O + 14 NADP+ + palmitate in the cytosol. B-Ketoacyl Synthetase (Palmitate, N-C16:0) (EC 2.3.1.85), no gene assigned. PMID 11756679, 15507492, 2669958. MetaNetX MNXR100924.
- HMA + NADP+ → 3-oxotetradecanoyl-[ACP] + H+ + NADPH in the cytosol. (3R)-3-Hydroxytetradecanoyl-[Acyl-Carrier-Protein]:NADP+ Oxidoreductase Fatty Acid Biosynthesis (EC 2.3.1.85), encoded by FASN. PMID 11750882, 4452359, 6137188, 7567999, 7834997, 8962082.
- H2O + stearoyl-CoA ⇌ CoA + H+ + stearate in the mitochondria. Palmitoyl Coenzyme A Hydrolase (EC 3.1.2.2), encoded by ACOT7 or ACOT2. PMID 10092594, 10578051, 16103133, 16940157, 9153233. MetaNetX MNXR99133.
- H2O + stearoyl-CoA ⇌ CoA + H+ + stearate in the peroxisome. Palmitoyl Coenzyme A Hydrolase (EC 3.1.2.2), encoded by ACOT8 or BAAT or ACOT4. PMID 10092594, 10578051, 16103133, 16940157, 9153233. MetaNetX MNXR99133.
- H+ + malonyl-CoA + eicosanoyl-CoA → CO2 + CoA + 3-oxodocosanoyl-CoA in the extracellular. MAR02494, encoded by LOXL2. PMID 10479480. Rhea 35328, 35327; MetaNetX MNXR103454.
- H+ + NADPH + (2E)-docosenoyl-CoA ⇌ NADP+ + docosanoyl-CoA in the nucleus. MAR02496, encoded by CINP. PMID 10479480. Rhea 39194, 39191; MetaNetX MNXR103457.
- H+ + docosanoyl-CoA + malonyl-CoA → CoA + CO2 + 3-oxotetracosanoyl-CoA in the nucleus. MAR02498, encoded by HIRIP3. PMID 10479480. Rhea 36508, 36507; MetaNetX MNXR103458.
- eicosanoyl-CoA + H2O ⇌ CoA + H+ + eicosanoate in the mitochondria. Palmitoyl Coenzyme A Hydrolase (EC 3.1.2.2), encoded by ACOT7 or ACOT2. PMID 10092594, 10578051, 16103133, 16940157, 9153233. Rhea 40150, 40147; MetaNetX MNXR103462.
- eicosanoyl-CoA + H2O ⇌ CoA + H+ + eicosanoate in the peroxisome. Palmitoyl Coenzyme A Hydrolase (EC 3.1.2.2), encoded by ACOT8 or BAAT or ACOT4. PMID 10092594, 10578051, 16103133, 16940157, 9153233. Rhea 40150, 40147; MetaNetX MNXR103462.
- docosanoyl-CoA + H2O ⇌ CoA + H+ + behenic acid in the mitochondria. Palmitoyl Coenzyme A Hydrolase (EC 3.1.2.2), encoded by ACOT7 or ACOT2. PMID 10092594, 10578051, 16103133, 16940157, 9153233. MetaNetX MNXR103463.
- docosanoyl-CoA + H2O ⇌ CoA + H+ + behenic acid in the peroxisome. Palmitoyl Coenzyme A Hydrolase (EC 3.1.2.2), encoded by ACOT8 or BAAT or ACOT4. PMID 10092594, 10578051, 16103133, 16940157, 9153233. MetaNetX MNXR103463.
- H2O + tetracosanoyl-CoA ⇌ CoA + H+ + lignocerate in the mitochondria. Palmitoyl Coenzyme A Hydrolase (EC 3.1.2.2), encoded by ACOT7 or ACOT2. PMID 10092594, 10578051, 16103133, 16940157, 9153233. MetaNetX MNXR103464.
- H2O + tetracosanoyl-CoA ⇌ CoA + H+ + lignocerate in the peroxisome. Palmitoyl Coenzyme A Hydrolase (EC 3.1.2.2), encoded by ACOT8 or BAAT or ACOT4. PMID 10092594, 10578051, 16103133, 16940157, 9153233. MetaNetX MNXR103464.
- H+ + malonyl-CoA + palmitoyl-CoA → CO2 + CoA + 3-oxooctadecanoyl-CoA in the endoplasmic reticulum. MAR02519 (EC 2.3.1.199), encoded by ELOVL5 or ELOVL1 or ELOVL6 or ELOVL2. PMID 10479480. MetaNetX MNXR94939.
- H+ + NADPH + 3-oxooctadecanoyl-CoA ⇌ NADP+ + 3-hydroxyoctadecanoyl-CoA in the endoplasmic reticulum. MAR02521 (EC 2.7.4.9), encoded by ELOVL1. PMID 10479480. Rhea 35302, 35299; MetaNetX MNXR103465.
- 3-hydroxyoctadecanoyl-CoA ⇌ H2O + (2E)-octadecenoyl-CoA in the nucleus. MAR02523 (EC 2.7.4.9), encoded by HIRIP3. PMID 10479480. Rhea 35350, 35347; MetaNetX MNXR103466.
- H+ + NADPH + (2E)-octadecenoyl-CoA ⇌ NADP+ + stearoyl-CoA in the nucleus. MAR02525 (EC 2.7.4.6), encoded by ANAPC11. PMID 10479480. MetaNetX MNXR97895.
- H+ + malonyl-CoA + palmitoleoyl-CoA → CO2 + CoA + 3-Oxo-Cis-9-Octadecenoyl Coenzyme A in the endoplasmic reticulum. MAR03619 (EC 2.3.1.16), encoded by ELOVL5 or ELOVL1 or ELOVL6 or ELOVL2. PMID 10970790. MetaNetX MNXR103846.
- H+ + NADPH + 3-Oxo-Cis-9-Octadecenoyl Coenzyme A ⇌ NADP+ + 3(S)-Hydroxy-Cis-9-Octadecenoyl Coenzyme A in the endoplasmic reticulum. MAR03621 (EC 4.2.1.17), encoded by ELOVL1. PMID 10970790. MetaNetX MNXR103847.
- 3(S)-Hydroxy-Cis-9-Octadecenoyl Coenzyme A ⇌ H2O + Trans,Cis-2,9-Octadecadienoyl Coenzyme A in the endoplasmic reticulum. MAR03624 (EC 4.2.1.17), encoded by ELOVL1. PMID 10970790, 11567032, 2114179. MetaNetX MNXR103848.
- H+ + NADPH + Trans,Cis-2,9-Octadecadienoyl Coenzyme A ⇌ NADP+ + oleoyl-CoA in the endoplasmic reticulum. MAR03749, encoded by ELOVL1. PMID 10970790. MetaNetX MNXR103849.
- H+ + malonyl-CoA + oleoyl-CoA → CO2 + CoA + 3-oxo-11-cis-eicosenoyl-CoA in the endoplasmic reticulum. MAR03604, encoded by ELOVL5 or ELOVL1 or ELOVL6 or ELOVL2. PMID 10970790. MetaNetX MNXR103830.
- H+ + NADPH + 3-oxo-11-cis-eicosenoyl-CoA ⇌ NADP+ + 3(S)-hydroxy-11-cis-eicosenoyl-CoA in the endoplasmic reticulum. MAR03607, encoded by ELOVL1. PMID 10970790. MetaNetX MNXR103833.
- 3(S)-hydroxy-11-cis-eicosenoyl-CoA ⇌ H2O + trans,cis-2,11-eicosadienoyl-CoA in the endoplasmic reticulum. MAR03608, encoded by ELOVL1. PMID 10970790. MetaNetX MNXR103834.
- H+ + NADPH + trans,cis-2,11-eicosadienoyl-CoA ⇌ (11Z)-eicosenoyl-CoA + NADP+ in the endoplasmic reticulum. MAR03609, encoded by ELOVL1. PMID 10970790. MetaNetX MNXR103835.
- (11Z)-eicosenoyl-CoA + H+ + malonyl-CoA → CO2 + CoA + 3-oxo-13cis-docosenoyl-CoA in the endoplasmic reticulum. MAR03605, encoded by ELOVL5 or ELOVL1 or ELOVL6 or ELOVL2. PMID 10970790. MetaNetX MNXR103831.
- H+ + NADPH + 3-oxo-13cis-docosenoyl-CoA ⇌ NADP+ + 3(S)-hydroxy-13-cis-docosenoyl-CoA in the endoplasmic reticulum. MAR03610, encoded by ELOVL1. PMID 10970790. MetaNetX MNXR103836.
- 3(S)-hydroxy-13-cis-docosenoyl-CoA ⇌ H2O + trans,cis-2,13-docosadienoyl-CoA in the endoplasmic reticulum. MAR03611, encoded by ELOVL1. PMID 10970790. MetaNetX MNXR103837.
- H+ + NADPH + trans,cis-2,13-docosadienoyl-CoA ⇌ (13Z)-docosenoyl-CoA + NADP+ in the endoplasmic reticulum. MAR03612, encoded by ELOVL1. PMID 10970790. MetaNetX MNXR103838.
- (13Z)-docosenoyl-CoA + H+ + malonyl-CoA → CO2 + CoA + 3-oxo-cis-15-tetracosaenoyl-CoA in the endoplasmic reticulum. MAR03606, encoded by ELOVL5 or ELOVL1 or ELOVL6 or ELOVL2. PMID 10970790. MetaNetX MNXR103832.
- H+ + NADPH + 3-oxo-cis-15-tetracosaenoyl-CoA ⇌ NADP+ + 3(S)-hydroxy-cis-15-tetracosaenoyl-CoA in the endoplasmic reticulum. MAR03615 (EC 1.1.1.35), encoded by ELOVL1. PMID 10970790. MetaNetX MNXR103840.
- 3(S)-hydroxy-cis-15-tetracosaenoyl-CoA ⇌ H2O + trans,cis-2,15-tetracosadienoyl-CoA in the endoplasmic reticulum. MAR03616 (EC 1.1.1.35), encoded by ELOVL1. PMID 10970790. MetaNetX MNXR103841.
- H+ + NADPH + trans,cis-2,15-tetracosadienoyl-CoA ⇌ (15Z)-tetracosenoyl-CoA + NADP+ in the endoplasmic reticulum. MAR03617, encoded by ELOVL1. PMID 10970790. MetaNetX MNXR103842.

Genes: ACOT7, ACOT2, PPT1, BAAT, ACOT4, ACOT1, ACOT6, PPT2, EGFL8, FASN, MCAT, OLAH, SCD, FADS2, FADS1, ELOVL5, ELOVL4, ELOVL6, ELOVL2, OXSM, ACOT8, LOXL2, CINP, HIRIP3, ELOVL1, ANAPC11

Subsystem: Fatty acid biosynthesis